Biotin metabolism in an organism or community that the file does not name
Subsystem of Flavobacterium_sp_A33_bc77_testmultiplegenomes (TheMEMOLab/SalmonMicrobialGenomeAtlas_SMGA), a genome-scale metabolic model of an organism or community that the file does not name. It holds 6 reactions and 7 genes.

reaction | equation | compartment | EC | gene rule | PMID
8-amino-7-oxononanoate synthase | L-alanine + H+ + Pimeloyl-CoA <-> 8-Amino-7-oxononanoate + CO2 + CoA | cytosol | 2.3.1.47 | Flavobacterium_sp._A33_bc77__testmultiplegenomes.RAST.CDS.2740 | -
adenosylmethionine-8-amino-7-oxononanoate transaminase | 8-Amino-7-oxononanoate + S-Adenosyl-L-methionine <-> S-Adenosyl-4-methylthio-2-oxobutanoate + 7,8-Diaminononanoate | cytosol | 2.6.1.62 | Flavobacterium_sp._A33_bc77__testmultiplegenomes.RAST.CDS.2742 | -
dethiobiotin synthase | ATP + CO2 + 7,8-Diaminononanoate -> ADP + Dethiobiotin + 3 H+ + phosphate | cytosol | 6.3.3.3 | Flavobacterium_sp._A33_bc77__testmultiplegenomes.RAST.CDS.2741 | -
biotin-[acetyl-CoA-carboxylase] ligase, irreversible | Biotinyl-5-AMP + Diphosphate -> ATP + Biotin + H+ | cytosol | - | Flavobacterium_sp._A33_bc77__testmultiplegenomes.RAST.CDS.1356 | -
Holocarboxylase Synthestase (Biotin Protein Ligase) | Apocarboxylase (Lys residue) + Biotinyl-5-AMP -> AMP + Holocarboxylase (biotin covalent bound to Lys residue of apoC) + H+ | cytosol | - | Flavobacterium_sp._A33_bc77__testmultiplegenomes.RAST.CDS.1356 | -
biotin-carboxyl-carrier-protein:carbon-dioxide ligase (ADP-forming) | Holocarboxylase (biotin covalent bound to Lys residue of apoC) + ATP + Bicarbonate -> ADP + Carboxybiotin-carboxyl-carrier protein + H+ + phosphate | cytosol | - | Flavobacterium_sp._A33_bc77__testmultiplegenomes.RAST.CDS.2283 and (Flavobacterium_sp._A33_bc77__testmultiplegenomes.RAST.CDS.2284 or Flavobacterium_sp._A33_bc77__testmultiplegenomes.RAST.CDS.3642) | -

Genes: Flavobacterium_sp._A33_bc77__testmultiplegenomes.RAST.CDS.2742, Flavobacterium_sp._A33_bc77__testmultiplegenomes.RAST.CDS.2740, Flavobacterium_sp._A33_bc77__testmultiplegenomes.RAST.CDS.1356, Flavobacterium_sp._A33_bc77__testmultiplegenomes.RAST.CDS.2283, Flavobacterium_sp._A33_bc77__testmultiplegenomes.RAST.CDS.2284, Flavobacterium_sp._A33_bc77__testmultiplegenomes.RAST.CDS.3642, Flavobacterium_sp._A33_bc77__testmultiplegenomes.RAST.CDS.2741